Path2Models BMID000000140922: Inositol phosphate metabolism
Organism: Thermococcus sp. (strain CGMCC 1.5172 / 4557)
5 reactions and 6 genes.
The model assigns no subsystems; reactions are grouped by the KEGG pathway of their KEGG reaction, so a group may be only a fragment of its pathway. Arrows are two-way because the pipeline did not curate directions.

1. D-glyceraldehyde-3-phosphate aldose-ketose-isomerase (MNXR5115_i), EC 5.3.1.1
   glycerone phosphate <=> D-glyceraldehyde 3-phosphate  (intracellular)
   Genes: tpiA [GQS_07225] or MetaCyc_GHEX_1471_MONOMER
   KEGG R01015

2. 1D-myo-inositol-3-phosphate lyase (isomerizing) (MNXR60386_i), EC 5.5.1.4
   beta-D-glucose 6-phosphate(2-) <=> 1D-myo-inositol 3-phosphate(2-)  (intracellular)
   Genes: GQS_RS09455 [GQS_09425] or MetaCyc_GHEX_1919_MONOMER
   KEGG R07324

3. 1D-myo-Inositol 3-phosphate phosphohydrolase (MNXR3546_i), EC 3.1.3.25
   H2O + 1D-myo-inositol 3-phosphate(2-) <=> myo-inositol + phosphate  (intracellular)
   Genes: GQS_RS10355 [GQS_10340] or MetaCyc_GHEX_2104_MONOMER
   KEGG R01187

4. 1D-myo-Inositol 4-phosphate phosphohydrolase (MNXR3547_i), EC 3.1.3.25
   H2O + 1D-myo-inositol 4-phosphate(2-) <=> myo-inositol + phosphate  (intracellular)
   Genes: GQS_RS10355 [GQS_10340]
   KEGG R01186

5. 1D-myo-Inositol 1-phosphate phosphohydrolase (MNXR3542_i), EC 3.1.3.25
   H2O + 1D-myo-inositol 1-phosphate(2-) <=> myo-inositol + phosphate  (intracellular)
   Genes: GQS_RS10355 [GQS_10340]
   KEGG R01185

Genes: tpiA, MetaCyc_GHEX_1471_MONOMER, GQS_RS10355, MetaCyc_GHEX_2104_MONOMER, GQS_RS09455, MetaCyc_GHEX_1919_MONOMER